One subsystem of AGORA2 Streptococcus pneumoniae 3063 00, a genome-scale metabolic model of Streptococcus pneumoniae 3063 00, version 2.01: 12 reactions and 8 genes.

- 5-Deoxyadenosine + H2O -> 5-deoxyribose + Adenine in the cytosol. 5-deoxyadenosine nuclosidase, no gene assigned.
- S-Adenosyl-L-methionine + H+ -> S-Adenosylmethioninamine + CO2 in the cytosol. Adenosylmethionine Decarboxylase (EC 4.1.1.50), no gene assigned. Rhea 15984; KEGG R00178; MetaNetX MNXR95455.
- L-arginine + H2O -> L-citrulline + Ammonium in the cytosol. Arginine deiminase (EC 3.5.3.6), encoded by SPAR135_RS13110. MetaNetX MNXR81722.
- L-arginine + H+ -> agmatinium(2+) + CO2 in the cytosol. arginine decarboxylase (EC 4.1.1.19), encoded by SPAR135_RS07420. MetaNetX MNXR778.
- agmatinium(2+) + H2O -> N-Carbamoylputrescine + Ammonium in the cytosol. Agmantine deiminase (EC 3.5.3.12), encoded by SPAR135_RS07450. MetaNetX MNXR81576.
- ATP + CO2 + Ammonium <-> ADP + Carbamoyl phosphate + 2 H+ in the cytosol. Carbamate kinase (EC 2.7.2.2), encoded by SPAR135_RS13120. MetaNetX MNXR81878.
- 2-Oxoglutarate + erythro-4-hydroxy-L-glutamate(1-) -> 4-hydroxy-2-oxoglutarate(2-) + L-glutamate in the cytosol. L-Erythro-4-Hydroxyglutamate:2-Oxoglutarate Aminotransferase (EC 2.6.1.1), encoded by SPAR135_RS10050. MetaNetX MNXR33771.
- ATP + L-glutamate -> ADP + L-Glutamate 5-phosphate in the cytosol. glutamate 5-kinase (EC 2.7.2.11), encoded by 760876.3.913.peg. MetaNetX MNXR32778.
- 5-Methylthioadenosine + H2O -> 5-Methylthio-D-ribose + Adenine in the cytosol. methylthioadenosine nucleosidase (EC 3.2.2.16), encoded by SPAR135_RS07770 and SPAR135_RS07770. MetaNetX MNXR3638.
- 2-Oxoglutarate + Ornithine -> L-Glutamate 5-semialdehyde + L-glutamate in the cytosol. ornithine transaminase (EC 2.6.1.13), no gene assigned. MetaNetX MNXR32050.
- NADP+ + L-proline <-> 1-Pyrroline-5-carboxylate + 2 H+ + NADPH in the cytosol. L-ProlineNADP+ 5-oxidoreductase (EC 1.5.1.2), encoded by SPAR135_RS07505. MetaNetX MNXR7299.
- NAD+ + L-proline -> 1-Pyrroline-5-carboxylate + 2 H+ + NADH in the cytosol. L-ProlineNAD+ 5-Oxidoreductase (EC 1.5.1.2, 1.5.99.8), encoded by SPAR135_RS07505. Rhea 14108; KEGG R01248; MetaNetX MNXR102303.

Subsystem: Arginine and proline metabolism